Sesquiterpenoid and triterpenoid biosynthesis in Pseudoalteromonas haloplanktis (strain TAC 125)
Subsystem of Path2Models BMID000000141809, a genome-scale metabolic model of Pseudoalteromonas haloplanktis (strain TAC 125). It holds 1 reaction.
The model assigns no subsystems; reactions are grouped by the KEGG pathway of their KEGG reaction, so a group may be only a fragment of its pathway. Arrows are two-way because the pipeline did not curate directions.

reaction | equation | compartment | EC | gene rule | PMID
2-trans,6-trans-farnesol:NADP+ 1-oxidoreductase | H(+) + (2E,6E)-farnesal + NADPH <-> (2E,6E)-farnesol + NADP(+) | intracellular | 1.1.1.216 | - | -